BOFsensitivity_PA (jdtibochab/sensitivityAnalysis): Glyoxylate and dicarboxylate metabolism
Organism: an organism or community that the file does not name
3 reactions and 2 genes.

1. Formate dehydrogenase (fdhCv), EC 1.2.1.2
   Formate + NAD+ ⇌ CO2 + NADH  (cytosol)
   Genes: maker_Scaffold_469-augustus-gene-0.44
   KEGG R00519

2. Glycerate dehydrogenase, chloroplast (glycltdhCv), EC 1.1.1.29
   Glyoxylate + H+ + NADH → Glycolate + NAD+  (chloroplast)
   Genes: maker_Scaffold_145-augustus-gene-0.53
   KEGG R00717

3. Glycerate dehydrogenase, chloroplast (glydhhCv), EC 1.1.1.29
   H+ + NADH + hpyr → (R)-Glycerate + NAD+  (chloroplast)
   Genes: maker_Scaffold_145-augustus-gene-0.53
   KEGG R01388